Pathway: Terpenoid backbone biosynthesis - Streptococcus agalactiae 2-22 (serotype Ib)
KEGG pathway sagl00900
Organism: Streptococcus agalactiae 2-22 (serotype Ib) (Prokaryotes > Bacteria > Bacilli > Streptococcus)
Derived from the reference map by orthology, which does not show that the pathway is active here.
Class: Metabolism > Metabolism of terpenoids and polyketides

Terpenoids, also known as isoprenoids, are a large class of natural products consisting of isoprene (C5) units. There are two biosynthetic pathways, the mevalonate pathway and the non-mevalonate pathway or the MEP/DOXP pathway, for the terpenoid building blocks: isopentenyl diphosphate (IPP) and dimethylallyl diphosphate (DMAPP). The action of prenyltransferases then generates higher-order building blocks: geranyl diphosphate (GPP), farsenyl diphosphate (FPP), and geranylgeranyl diphosphate (GGPP), which are the precursors of monoterpenoids (C10), sesquiterpenoids (C15), and diterpenoids (C20), respectively. Condensation of these building blocks gives rise to the precursors of sterols (C30) and carotenoids (C40). The MEP/DOXP pathway is absent in higher animals and fungi, but in green plants the MEP/DOXP and mevalonate pathways co-exist in separate cellular compartments. The MEP/DOXP pathway, operating in the plastids, is responsible for the formation of essential oil monoterpenes and linalyl acetate, some sesquiterpenes, diterpenes, and carotenoids and phytol. The mevalonate pathway, operating in the cytosol, gives rise to triterpenes, sterols, and most sesquiterpenes.

## C10-C20 isoprenoid biosynthesis, bacteria (module M00364, complete in this genome)
(1) Dimethylallyl diphosphate + Isopentenyl diphosphate => Geranyl diphosphate. Dimethylallyl diphosphate + Isopentenyl diphosphate <=> Diphosphate + Geranyl diphosphate (R01658, EC 2.5.1.1). Catalysed by geranylgeranyl diphosphate synthase, type II: GBS222_0475.
(2) Geranyl diphosphate + Isopentenyl diphosphate => trans,trans-Farnesyl diphosphate. Geranyl diphosphate + Isopentenyl diphosphate <=> Diphosphate + trans,trans-Farnesyl diphosphate (R02003, EC 2.5.1.10). Catalysed by geranylgeranyl diphosphate synthase, type II: GBS222_0475.
(3) trans,trans-Farnesyl diphosphate + Isopentenyl diphosphate => Geranylgeranyl diphosphate. trans,trans-Farnesyl diphosphate + Isopentenyl diphosphate <=> Diphosphate + Geranylgeranyl diphosphate (R02061, EC 2.5.1.29). Catalysed by geranylgeranyl diphosphate synthase, type II: GBS222_0475.

## C5 isoprenoid biosynthesis, mevalonate pathway (module M00095, partly present)
(1) Acetyl-CoA <=> Acetoacetyl-CoA. 2 Acetyl-CoA <=> CoA + Acetoacetyl-CoA (R00238, EC 2.3.1.9). Catalysed by acetyl-CoA C-acetyltransferase: GBS222_0444.
(2) Acetoacetyl-CoA + Acetyl-CoA => (S)-3-Hydroxy-3-methylglutaryl-CoA. Reaction R01978. No gene is listed for this step.
(3) (S)-3-Hydroxy-3-methylglutaryl-CoA => (R)-Mevalonate. Reaction R02082. No gene is listed for this step.
(4) (R)-Mevalonate => (R)-5-Phosphomevalonate. ATP + (R)-Mevalonate <=> ADP + (R)-5-Phosphomevalonate (R02245, EC 2.7.1.36). Catalysed by mevalonate kinase: mvk (GBS222_1080).
(5) (R)-5-Phosphomevalonate => (R)-5-Diphosphomevalonate. ATP + (R)-5-Phosphomevalonate <=> ADP + (R)-5-Diphosphomevalonate (R03245, EC 2.7.4.2). Catalysed by phosphomevalonate kinase: GBS222_1078.
(6) (R)-5-Diphosphomevalonate => Isopentenyl diphosphate. ATP + (R)-5-Diphosphomevalonate <=> ADP + Orthophosphate + Isopentenyl diphosphate + CO2 (R01121, EC 4.1.1.33). Catalysed by diphosphomevalonate decarboxylase: mvaD (GBS222_1079).
(7) Isopentenyl diphosphate <=> Dimethylallyl diphosphate (R01123, EC 5.3.3.2). Catalysed by isopentenyl-diphosphate Delta-isomerase: fni (GBS222_1077).

## Further reactions
  2-C-Methyl-D-erythritol 4-phosphate => 4-(Cytidine 5'-diphospho)-2-C-methyl-D-erythritol. 2-C-Methyl-D-erythritol 4-phosphate + CTP <=> 4-(Cytidine 5'-diphospho)-2-C-methyl-D-erythritol + Diphosphate (R05633, EC 2.7.7.60). Catalysed by 2-C-methyl-D-erythritol 4-phosphate cytidylyltransferase: ispD (GBS222_1167).
  trans,trans-Farnesyl diphosphate => di-trans,poly-cis-Undecaprenyl diphosphate. trans,trans-Farnesyl diphosphate + 8 Isopentenyl diphosphate <=> di-trans,poly-cis-Undecaprenyl diphosphate + 8 Diphosphate (R06447, EC 2.5.1.31). Catalysed by undecaprenyl diphosphate synthase: uppS (GBS222_1576).

## Other genes on the map
  GBS222_1070: 3-hydroxy-3-methylglutaryl-coenzyme
  GBS222_1071: 3-hydroxy-3-methylglutaryl-coenzyme

## Modules complete in this genome
  C10-C20 isoprenoid biosynthesis, bacteria (M00364)
